469610.0 (lanl/friendlyNets), a genome-scale metabolic model of Burkholderiales bacterium 1_1_47: subsystems with one or two reactions
The model file names no subsystems; reactions are grouped by the subsystem or pathway that their identifiers have in BiGG, VMH, KEGG or MetaCyc, so a group may be only a fragment of its pathway.

superpathway of (Kdo)2-lipid A biosynthesis
1. D-arabinose-5-phosphate aldose-ketose-isomerase, EC 5.3.1.13
   D-Arabinose5-phosphate <=> D-Ribulose5-phosphate  (cytosol)
   Genes: EFL84048.1

(aminomethyl)phosphonate degradation
1. diphosphate phosphohydrolase, EC 3.6.1.1
   H2O + PPi => 2 Phosphate + H+  (cytosol)
   Genes: EFL82810.1

Lipid A-core biosynthesis (E. coli K-12)
1. heptosyltransferase I (LPS core synthesis), EC 2.4.-.-
   kdo2-lipid a + ADP-L-glycero-D-manno-heptose + 3 H+ <=> heptosyl-kdo2-lipidA + ADP  (cytosol)
   Genes: EFL84014.1
2. heptosyltransferase II (LPS core synthesis), EC 2.-.-.-
   ADP-L-glycero-D-manno-heptose + heptosyl-kdo2-lipidA => ADP + heptosyl-heptosyl-kdo2-lipidA  (cytosol)

Inositol phosphate metabolism
1. 1D-myo-Inositol 1-phosphate phosphohydrolase, EC 3.1.3.25
   Inositol 1-phosphate + H2O => L-Inositol + Phosphate  (cytosol)
   Genes: EFL82518.1
2. 1D-myo-Inositol 4-phosphate phosphohydrolase, EC 3.1.3.25
   Inositol 4-phosphate + H2O => Phosphate + L-Inositol  (cytosol)
   Genes: EFL82518.1

Fatty Acid Degradation
1. (S)-3-Hydroxybutanoyl-CoA:NAD+ oxidoreductase, EC 1.1.1.211, 1.1.1.35
   (S)-3-Hydroxybutyryl-CoA + NAD <=> Acetoacetyl-CoA + NADH + H+  (cytosol)
   Genes: EFL84045.1
2. (S)-3-Hydroxybutanoyl-CoA hydro-lyase, EC 4.2.1.-, 4.2.1.17, 4.2.1.55
   (S)-3-Hydroxybutyryl-CoA <=> Crotonyl-CoA + H2O  (cytosol)
   Genes: EFL84045.1

Phenylalanine metabolism
1. acetaldehyde:NAD+ oxidoreductase (CoA-acetylating), EC 1.2.1.10
   Acetaldehyde + NAD + CoA <=> NADH + Acetyl-CoA + H+  (cytosol)
   Genes: EFL83953.1
2. L-Phenylalanine:2-oxoglutarate aminotransferase, EC 2.6.1.1, 2.6.1.5, 2.6.1.57
   2-Oxoglutarate + L-Phenylalanine <=> L-Glutamate + Phenylpyruvate  (cytosol)
   Genes: EFL83144.1 or EFL82539.1 or EFL81910.1 or (EFL83401.1 and EFL83535.1)

Cyanoamino acid metabolism
1. (5-Glutamyl)-peptide:amino-acid 5-glutamyltransferase, EC 2.3.2.2
   L-3-Cyanoalanine + L-Glutamate <=> gamma-Glutamyl-beta-cyanoalanine + H2O  (cytosol)
   Genes: EFL81892.1

L-lysine biosynthesis I
1. L-Aspartate-4-semialdehyde hydro-lyase (adding pyruvate and cyclizing), EC 4.2.1.52
   L-Aspartate4-semialdehyde + Pyruvate => Dihydrodipicolinate + 2 H2O + H+  (cytosol)
   Genes: EFL82513.1

Sulfur metabolism
1. thiosulfate:cyanide sulfurtranserase, EC 2.8.1.1
   HCN + H2S2O3 <=> Thiocyanate + H+ + Sulfite  (cytosol)
   Genes: EFL83652.1
2. adenosine 3',5'-bisphosphate,sulfite:oxidized-thioredoxin oxidoreductase (3'-phosphoadenosine-5'-phosphosulfate -forming), EC 1.8.4.8
   3-phosphoadenylylsulfate + trdrd => Adenosine 3-5-bisphosphate + H+ + Sulfite + trdox  (cytosol)
   Genes: EFL83414.1

superoxide radicals degradation
1. Superoxide:superoxide oxidoreductase, EC 1.15.1.1
   H2O2 + O2 => 2 O2- + 2 H+  (cytosol)
   Genes: EFL82773.1

Galactose metabolism
1. UDPglucose 4-epimerase, EC 5.1.3.2
   UDP-glucose <=> UDP-galactose  (cytosol)
   Genes: EFL82767.1 or EFL83650.1
2. UDP-D-galactopyranose furanomutase, EC 5.4.99.9
   UDP-galactose <=> UDP-D-galacto-1,4-furanose  (cytosol)
   Genes: EFL83852.1

Aminoacyl-tRNA biosynthesis
1. L-Proline:tRNA(Pro) ligase (AMP-forming), EC 6.1.1.15
   tRNA(Pro) + ATP + L-Proline => L-Prolyl-tRNA(Pro) + PPi + AMP + 2 H+  (cytosol)
   Genes: EFL82044.1

rubber biosynthesis
1. Farnesyl diphosphate:Isopentenyl diphosphate farnesyl cistransferase, EC 2.5.1.-
   Farnesyldiphosphate + Isopentenyldiphosphate => trans,trans,cis-Geranylgeranyl diphosphate + PPi + H+  (cytosol)
   Genes: EFL82161.1

Butanoate metabolism
1. rxn02527, EC 1.1.1.-
   Butanal + NADH + H+ <=> n-Butanol + NAD  (cytosol)
   Genes: EFL82178.1
2. Acetoacetate:CoA ligase (AMP-forming), EC 6.2.1.16
   Acetoacetate + ATP + CoA => PPi + AMP + H+ + Acetoacetyl-CoA  (cytosol)
   Genes: EFL84065.1 or EFL83157.1 or EFL82521.1 or EFL82522.1

Glutathione metabolism
1. glutathione gamma-glutamylaminopeptidase, EC 2.3.2.2, 3.4.19.13
   GSH + H2O <=> L-Glutamate + Cys-Gly  (cytosol)
   Genes: EFL81892.1
2. L-cysteinylglycine dipeptidase, EC 3.4.11.1, 3.4.11.2, 3.4.11.23
   Cys-Gly + H2O <=> Glycine + L-Cysteine  (cytosol)
   Genes: EFL84185.1 or EFL82410.1 or EFL81866.1 or EFL82410.1 or EFL81866.1 or EFL83239.1 or EFL82156.1

ATP biosynthesis
1. F(1)-ATPase, EC 3.6.3.14, 7.1.2.2
   ADP [cytosol] + Phosphate [cytosol] + 4 H+ [extracellular space] <=> H2O [cytosol] + ATP [cytosol] + 3 H+ [cytosol]
   Genes: EFL82955.1 or (EFL82958.1 and EFL82961.1 and EFL82960.1 and EFL82962.1 and EFL82959.1) or EFL82957.1 or EFL82956.1
2. coupling factors (F0, F1 and CF1), EC 3.6.3.14, 7.1.2.2
   ADP [cytosol] + Phosphate [cytosol] + 4 H+ [extracellular space] => H2O [cytosol] + ATP [cytosol] + 3 H+ [cytosol]

D-Alanine metabolism
1. alanine racemase, EC 5.1.1.1
   L-Alanine <=> D-Alanine  (cytosol)
   Genes: EFL82502.1 or EFL83722.1
2. D-AlanineD-Alanine ligase (ADP-forming), EC 6.3.2.4
   ATP + 2 D-Alanine => ADP + Phosphate + H+ + Ala-Ala  (cytosol)
   Genes: EFL82071.1

ophiobolin F biosynthesis
1. geranylgeranyl-diphosphate:isopentenyl-diphosphate transtransferase, EC 2.5.1.81
   Geranylgeranyl diphosphate + Isopentenyldiphosphate => pendp + PPi + H+  (cytosol)
   Genes: EFL82050.1

aerobic respiration I (cytochrome c)
1. fumarate reductase complex (i.e. FRD, involved in anaerobic respiration, repressed in aerobic respiration), EC 1.3.5.1, 1.3.99.1
   Succinate + Ubiquinone-8 <=> Fumarate + Ubiquinol-8  (cytosol)
   Genes: EFL83683.1 or EFL82895.1 or EFL82899.1 or EFL82866.1 or EFL83728.1 or EFL83134.1 or EFL83645.1 or EFL83864.1 or EFL82114.1 or EFL83853.1 or EFL83492.1 or EFL84182.1 or EFL83795.1 or EFL83727.1 or EFL83919.1 or EFL83918.1

Glycerolipid metabolism
1. ATP:glycerol 3-phosphotransferase, EC 2.7.1.30
   Glycerol + ATP => ADP + H+ + Glycerol-3-phosphate  (cytosol)
   Genes: EFL82128.1
2. Glycerol:NAD+ oxidoreductase, EC 1.1.1.-, 1.1.1.1, 1.1.1.21
   NAD + Glycerol <=> NADH + H+ + D-Glyceraldehyde  (cytosol)
   Genes: EFL83953.1

Benzoate degradation
1. 4-Carboxymuconolactone carboxy-lyase, EC 4.1.1.44
   4-Carboxymuconolactone + H+ => 3-oxoadipate-enol-lactone + CO2  (cytosol)
   Genes: EFL82406.1 or EFL83358.1 or EFL83367.1

beta-Alanine metabolism
1. L-aspartate 1-carboxy-lyase (beta-alanine-forming), EC 4.1.1.11, 4.1.1.15
   L-Aspartate + H+ => CO2 + beta-Alanine  (cytosol)
   Genes: EFL82319.1
2. (R)-Pantoate:beta-alanine ligase (AMP-forming), EC 6.3.2.1
   ATP + beta-Alanine + Pantoate => PPi + AMP + 2 H+ + PAN  (cytosol)
   Genes: EFL83291.1

long-chain fatty acid activation
1. acyl-coenzyme A ligase, EC 6.2.1.3
   ATP + CoA + ocdca => PPi + AMP + H+ + strcoa  (cytosol)
   Genes: EFL84065.1 or EFL83157.1 or EFL82521.1 or EFL82522.1
2. acyl-coenzyme A ligase, EC 6.2.1.3
   ATP + CoA + Myristic acid => PPi + AMP + H+ + Myristoyl-CoA  (cytosol)
   Genes: EFL84065.1 or EFL83157.1 or EFL82521.1 or EFL82522.1

Carbon fixation pathways in prokaryotes
1. Succinate:(acceptor) oxidoreductase, EC 1.3.99.1
   FADH2 + Fumarate => FAD + Succinate + H+  (cytosol)
   Genes: EFL83683.1 or EFL82895.1 or EFL82899.1 or EFL82866.1 or EFL83728.1 or EFL83134.1 or EFL83645.1 or EFL83864.1 or EFL82114.1 or EFL83853.1 or EFL83492.1 or EFL84182.1 or EFL83795.1 or EFL83727.1

superpathway of histidine, purine, and pyrimidine biosynthesis
1. (S)-dihydroorotate:quinone oxidoreductase, EC 1.3.3.1, 1.3.5.2
   S-Dihydroorotate + Ubiquinone-8 => Orotate + Ubiquinol-8  (cytosol)
   Genes: EFL83899.1

9-decynoate biosynthesis
1. acyl-[acyl-carrier-protein] synthetase  (n-C10:0), EC 6.2.1.20
   Decanoate + ATP + ACP => PPi + AMP + H+ + Decanoyl-ACP  (cytosol)
   Genes: EFL83563.1

thiamine diphosphate biosynthesis I (E. coli)
1. thiamin phosphate synthase, EC 2.5.1.3
   (2R,5Z)-4-methyl-5-[2-(phosphonatooxy)ethylidene]-2,5-dihydro-1,3-thiazole-2-carboxylate + 2 H+ + 4-Amino-2-methyl-5-diphosphomethylpyrimidine => CO2 + PPi + Thiamine phosphate  (cytosol)
   Genes: EFL83331.1

bis(guanylyl molybdenum cofactor) biosynthesis
1. rxn41683_c0
   H+ + Molybdopterin + Mo-molybdopterin <=> H2O + bis(molybdenum cofactor)  (cytosol)
   Genes: EFL82821.1
2. rxn44539_c0, EC 2.7.7.77
   bis(molybdenum cofactor) + 2 GTP <=> bis(guanylyl molybdopterin) cofactor + 2 PPi  (cytosol)
   Genes: EFL82821.1

guanylyl molybdenum cofactor biosynthesis
1. MobA, EC 2.7.7.77
   GTP + Mo-molybdopterin <=> MGD + PPi  (cytosol)
   Genes: EFL82821.1

S-methyl-5'-thioadenosine degradation III
1. S-methyl-5'-thioadenosine amidohydrolase, EC 3.5.4.31
   H2O + H+ + 5-Methylthioadenosine => 5'-Deoxy-5'-methylthioinosine + NH3  (cytosol)
   Genes: EFL83396.1 or EFL83396.1
2. S-methyl-5'-thioinosine:phosphate S-methyl-5-thio-alpha-D-ribosyl-transferase, EC 2.4.2.44
   Phosphate + 5'-Deoxy-5'-methylthioinosine <=> HYXN + methylthioribose-1-phosphate  (cytosol)
   Genes: EFL82154.1

methylerythritol phosphate pathway I
1. rxn43581_c0, EC 1.17.7.3
   Oxidized-flavodoxins + H2O + 1-Hydroxy-2-methyl-2-butenyl 4-diphosphate <=> Reduced-flavodoxins + 2 H+ + 2-C-methyl-D-erythritol2-4-cyclodiphosphate  (cytosol)
   Genes: EFL82639.1

lipoate biosynthesis and incorporation III (Bacillus)
1. octanoyl:GcvH transferase, EC 2.3.1.181
   Gcv-H + Octanoyl-ACP <=> N(6)-octanoyl-L-lysine residue + H+ + ACP  (cytosol)
   Genes: EFL82928.1

Lysine degradation
1. 6-Amino-2-oxohexanoate cyclation
   2-Oxo-6-aminocaproate => delta1-Piperideine-2-carboxylate + H2O + H+  (cytosol)

Tryptophan metabolism
1. rxn02989
   2-Amino-3-carboxymuconate semialdehyde => Quinolinate + H2O  (cytosol)

L-lysine degradation VII
1. RXN-8243
   H2O2 + 2-Oxo-6-aminocaproate => 5-Aminopentanoate + H2O + CO2  (cytosol)

glycine betaine biosynthesis IV (from glycine)
1. S-adenosyl-L-methionine:N,N-dimethylglycine N-methyltransferase, EC 2.1.1.-, 2.1.1.157, 2.1.1.161
   S-Adenosyl-homocysteine + H+ + BET => S-Adenosyl-L-methionine + Dimethylglycine  (cytosol)
2. S-adenosyl-L-methionine:sarcosine N-methyltransferase, EC 2.1.1.-, 2.1.1.156, 2.1.1.157
   Dimethylglycine + S-Adenosyl-homocysteine + H+ => Sarcosine + S-Adenosyl-L-methionine  (cytosol)

pyridoxal 5'-phosphate biosynthesis II
1. pyridoxal 5'-phosphate synthase (glutamine hydrolyzing), EC 4.3.3.6
   L-Glutamine + ribose-5-phosphate + Glyceraldehyde3-phosphate => 3 H2O + Phosphate + Pyridoxal phosphate + L-Glutamate + H+  (cytosol)

L-histidine degradation II
1. N-formimidoyl-L-glutamate iminohydrolase, EC 3.5.3.13
   H2O + N-Formimino-L-glutamate => N-formyl-L-glutamate + NH3  (cytosol)
2. beta-citryl-L-glutamate hydrolase, EC 3.5.1.68
   H2O + N-formyl-L-glutamate => L-Glutamate + Formate  (cytosol)

mixed acid fermentation
1. phosphate:oxaloacetate carboxy-lyase (phosphorylating), EC 4.1.1.31
   Phosphate + Oxaloacetate => Phosphoenolpyruvate + H2CO3  (cytosol)